One subsystem of AGORA2 Escherichia coli 2864350, a genome-scale metabolic model of Escherichia coli 2864350, version 2.01: 15 reactions and 22 genes.

reaction | equation | compartment | EC | gene rule | PMID
4-amino-5-hydroxymethyl-2-methylpyrimidine synthetase | 5-amino-1-(5-phospho-D-ribosyl)imidazole + H2O -> 4-Amino-5-hydroxymethyl-2-methylpyrimidine + glycolaldehyde + 0.5 O2 + phosphate | cytosol | - | EC2864350_RS23725 | -
hydroxymethylpyrimidine kinase (ATP) | 4-Amino-5-hydroxymethyl-2-methylpyrimidine + ATP -> 4-Amino-2-methyl-5-phosphomethylpyrimidine + ADP + H+ | cytosol | 2.7.1.49 | EC2864350_RS13330 | -
phosphomethylpyrimidine kinase | 4-Amino-2-methyl-5-phosphomethylpyrimidine + ATP -> 2-Methyl-4-amino-5-hydroxymethylpyrimidine diphosphate + ADP | cytosol | 2.7.4.7 | 1116025.3.2607_18.peg | -
thiamine-phosphate diphosphorylase | 2-Methyl-4-amino-5-hydroxymethylpyrimidine diphosphate + 4-Methyl-5-(2-phosphoethyl)-thiazole + H+ -> Diphosphate + Thiamin monophosphate | cytosol | 2.5.1.3 | EC2864350_RS23720 | -
Thiamin Phosphatase | H2O + Thiamin monophosphate -> phosphate + Thiamin | cytosol | 3.1.3.1, 3.1.3.100, 3.1.3.2 | - | -
thiamine kinase | ATP + Thiamin -> ADP + H+ + Thiamin monophosphate | cytosol | 2.7.1.89 | WP_001116556.1 or EC2864350_RS08150 | -
thiamine-phosphate kinase | ATP + Thiamin monophosphate -> ADP + Thiamine diphosphate | cytosol | 2.7.4.16 | EC2864350_RS04445 or WP_000742090.1 | -
Thiamine-phosphate diphosphorylase | 2-Methyl-4-amino-5-hydroxymethylpyrimidine diphosphate + 4-Methyl-5-[2-(phosphonooxy)ethyl]-1,3-thiazole-2-carboxylate + 2 H+ <-> CO2 + Diphosphate + Thiamin monophosphate | cytosol | - | 1116025.3.4659_5.peg | -
thiaminase | H2O + Thiamin -> 4-Amino-5-hydroxymethyl-2-methylpyrimidine + 4-Methyl-5-(2-hydroxyethyl)-thiazole + H+ | cytosol | 3.5.99.2 | EC2864350_RS05575 or WP_000766900.1 or WP_001237072.1 | -
hydroxyethylthiazole kinase | 4-Methyl-5-(2-hydroxyethyl)-thiazole + ATP -> 4-Methyl-5-(2-phosphoethyl)-thiazole + ADP + H+ | cytosol | 2.7.1.50 | EC2864350_RS13335 or WP_001195590.1 | -
4-amino-2-methyl-5-phosphomethylpyrimidine synthetase | 5-amino-1-(5-phospho-D-ribosyl)imidazole + H2O + NAD+ -> 4-Amino-2-methyl-5-phosphomethylpyrimidine + 2 Formate + 3 H+ + NADH | cytosol | - | - | -
4-amino-2-methyl-5-phosphomethylpyrimidine synthetase | 5-amino-1-(5-phospho-D-ribosyl)imidazole + S-Adenosyl-L-methionine -> 4-Amino-2-methyl-5-phosphomethylpyrimidine + carbon monoxide + 5-Deoxyadenosine + Formate + 2 H+ + L-methionine | cytosol | - | 1116025.3.4660_16.peg | -
tRNA uracil 4-sulfurtransferase | Adenylyl-[ThiS protein] + S-sulfanylcysteine-[IscS protein] + NADPH <-> AMP + HS-[IscS protein] + NADP+ + Thiocarboxy-[ThiS protein] | cytosol | - | 1116025.3.878_21.peg | -
Thiazole synthase | 1-deoxy-D-xylulose 5-phosphate + Iminoglycine + Thiocarboxy-[ThiS protein] <-> 2-[(2R,5Z)-2-Carboxy-4-methylthiazol-5(2H)-ylidene]ethyl phosphate + 2 H2O + H+ + [ThiS protein] | cytosol | - | 1116025.3.4656.peg | -
thiazole phosphate synthesis | ATP + L-cysteine + 1-deoxy-D-xylulose 5-phosphate + L-tyrosine -> 4-Hydroxy-benzyl alcohol + 4-Methyl-5-(2-phosphoethyl)-thiazole + L-alanine + AMP + CO2 + H2O + H+ + Diphosphate | cytosol | - | unknown gene and EC2864350_RS23705 and EC2864350_RS23715 and WP_000144602.1 and unknown gene and (WP_001166230.1 or EC2864350_RS23710) | -

Subsystem: Thiamine metabolism